Lactobacillus curvatus strain RI-406 (Tjmoutinho/Lactobacillus): Propanoate metabolism
Organism: Latilactobacillus curvatus
9 reactions and 14 genes.
The model file names no subsystems; reactions are grouped by the subsystem or pathway that their identifiers have in BiGG, VMH, KEGG or MetaCyc, so a group may be only a fragment of its pathway.

- Pyruvate + Malonyl-CoA ⇌ Acetyl-CoA + Oxaloacetate in the cytosol. Malonyl-CoA:pyruvate carboxytransferase (EC 2.1.3.1), encoded by 28038__SBML_DOT SBML_DOT__peg_._1439.
- Pyruvate + D-methylmalonyl-CoA ⇌ Oxaloacetate + Propionyl-CoA in the cytosol. (S)-2-Methyl-3-oxopropanoyl-CoA:pyruvate carboxyltransferase (EC 2.1.3.1), encoded by 28038__SBML_DOT SBML_DOT__peg_._1439.
- CoA + 2-Oxobutyrate ⇌ Formate + Propionyl-CoA in the cytosol. propanoyl-CoA:formate C-propanoyltransferase (EC 2.3.1.-, 2.3.1.54), encoded by 28038__SBML_DOT SBML_DOT__peg_._1019.
- Phosphate + Propionyl-CoA ⇌ CoA + Propionyl phosphate in the cytosol. propanoyl-CoA:phosphate propanoyltransferase (EC 2.3.1.-, 2.3.1.222, 2.3.1.8), encoded by 28038__SBML_DOT SBML_DOT__peg_._376.
- ATP + Propionate ⇌ ADP + Propionyl phosphate in the cytosol. ATP:propanoate phosphotransferase (EC 2.7.2.1, 2.7.2.15), encoded by 28038__SBML_DOT SBML_DOT__peg_._1974 or 28038__SBML_DOT SBML_DOT__peg_._421 or 28038__SBML_DOT SBML_DOT__peg_._455 or 28038__SBML_DOT SBML_DOT__peg_._959.
- 1,2-Propanediol → H2O + Propanal in the cytosol. Propane-1,2-diol hydro-lyase (EC 4.2.1.28), encoded by 28038__SBML_DOT SBML_DOT__peg_._1988 or 28038__SBML_DOT SBML_DOT__peg_._1986 or 28038__SBML_DOT SBML_DOT__peg_._1987.
- Glycerone-phosphate → Phosphate + 2-Oxopropanal in the cytosol. glycerone-phosphate phosphate-lyase (methylglyoxal-forming) (EC 4.2.3.3), encoded by 28038__SBML_DOT SBML_DOT__peg_._242.
- H2O + D-methylmalonyl-CoA ⇌ CoA + H+ + Methylmalonate in the cytosol. (S)-Methylmalonyl-CoA hydrolase (EC 3.1.2.17), encoded by 28038__SBML_DOT SBML_DOT__peg_._1831.
- NAD + 2-Hydroxybutyrate ⇌ NADH + H+ + 2-Oxobutyrate in the cytosol. 2-Hydroxybutyrate:NAD+ oxidoreductase (EC 1.1.1.27), encoded by 28038__SBML_DOT SBML_DOT__peg_._1890.

Genes: 28038__SBML_DOT, SBML_DOT__peg_._1439, SBML_DOT__peg_._1988, SBML_DOT__peg_._1986, SBML_DOT__peg_._1987, SBML_DOT__peg_._1019, SBML_DOT__peg_._242, SBML_DOT__peg_._376, SBML_DOT__peg_._1974, SBML_DOT__peg_._421, SBML_DOT__peg_._455, SBML_DOT__peg_._959, SBML_DOT__peg_._1831, SBML_DOT__peg_._1890